One subsystem of Bacillus anthracis str. 'Ames Ancestor' SEED model (ModelSEED/ProjectNotebooks), a genome-scale metabolic model of Bacillus anthracis str. 'Ames Ancestor': 6 reactions and 7 genes.

reaction | equation | compartment | EC | gene rule | PMID
ATP:glycerol 3-phosphotransferase | ATP + Glycerol <-> ADP + Glycerol-3-phosphate | cytosol | 2.7.1.30 | peg.1263 | -
sn-Glycero-3-phosphoethanolamine glycerophosphohydrolase | H2O + Glycerophosphoethanolamine <-> Glycerol-3-phosphate + Aminoethanol | cytosol | 3.1.4.2 | (peg.2763) or (peg.3567) or (peg.4355) or (peg.860) | -
sn-Glycerol-3-phosphate:NAD+ 2-oxidoreductase | NAD + Glycerol-3-phosphate <-> NADH + H+ + Glycerone-phosphate | cytosol | 1.1.1.8 | peg.1712 | -
sn-Glycerol-3-phosphate:(acceptor) 2-oxidoreductase | FAD + Glycerol-3-phosphate <-> Glycerone-phosphate + FADH2 | cytosol | 1.1.99.5 | peg.1264 | -
sn-Glycerol-3-phosphate:NADP+ 2-oxidoreductase | NADP + Glycerol-3-phosphate <-> NADPH + H+ + Glycerone-phosphate | cytosol | 1.1.1.94 | peg.1712 | -
sn-Glycero-3-phosphocholine glycerophosphohydrolase | H2O + Glycerophosphocholine <-> Glycerol-3-phosphate + Choline | cytosol | 3.1.4.2 | (peg.2763) or (peg.3567) or (peg.4355) or (peg.860) | -

Subsystem: Glycerol and Glycerol-3-phosphate Uptake and Utilization